One subsystem of RA7 (SystemsBioinformatics/pub-data), a genome-scale metabolic model of Pseudomonas putida KT2440: 3 reactions and 5 genes.

1. beta-ketoadipate enol-lactone hydrolase, EC 3.1.1.24
   (4,5-dihydro-5-oxofuran-2-yl)-acetate + H2O -> 3-oxoadipate + H+  (system)
   Genes: PP_1380 or PP_3645

2. protocatechuate 3,4-dioxygenase;protocatechuate:oxygen 3,4-oxidoreductase, EC 1.13.11.3
   protocatechuate + oxygen -> 3-carboxy-cis,cis-muconate + 2 H+  (system)
   Genes: PP_4655 or PP_4656

3. 3-carboxymuconate cycloisomerase, EC 5.5.1.2
   3-carboxy-cis,cis-muconate + H+ -> (2-carboxy-2,5-dihydro-5-oxofuran-2-yl)-acetate  (system)
   Genes: PP_1379

Genes: PP_1380, PP_3645, PP_4655, PP_4656, PP_1379

Subsystem: protocatechuate degradation II (ortho-cleavage pathway)